One subsystem of MEint3864_SEED_model (joshamilton/Hamilton_acI_2017), a genome-scale metabolic model of an organism or community that the file does not name: 9 reactions and 4 genes.
The model file names no subsystems; reactions are grouped by the subsystem or pathway that their identifiers have in BiGG, VMH, KEGG or MetaCyc, so a group may be only a fragment of its pathway.

1. (S)-3-Hydroxyisobutyryl-CoA hydro-lyase, EC 4.2.1.17
   Methacrylyl-CoA + H2O <-> (S)-3-Hydroxyisobutyryl-CoA  (cytosol_0)
   Genes: MEint3864_CDS_1054

2. L-Leucine:2-oxoglutarate aminotransferase, EC 2.6.1.6
   2-Oxoglutarate + L-Leucine <-> 4MOP + L-Glutamate  (cytosol_0)
   Genes: MEint3864_CDS_1220

3. L-Isoleucine:2-oxoglutarate aminotransferase, EC 2.6.1.42
   2-Oxoglutarate + L-Isoleucine <-> 3MOP + L-Glutamate  (cytosol_0)
   Genes: MEint3864_CDS_1220

4. L-Valine:2-oxoglutarate aminotransferase, EC 2.6.1.6
   2-Oxoglutarate + L-Valine <-> 3-Methyl-2-oxobutanoate + L-Glutamate  (cytosol_0)
   Genes: MEint3864_CDS_1220

5. 3-methylbutanoyl-CoA:enzyme N6-(dihydrolipoyl)lysine, EC 2.3.1.168
   Isovaleryl-CoA + Dihydrolipoamide <-> S-(3-Methylbutanoyl)-dihydrolipoamide-E + CoA  (cytosol_0)
   Genes: MEint3864_CDS_1338

6. Propanoyl-CoA:acetyl-CoA C-acyltransferase, EC 2.3.1.16
   Propionyl-CoA + Acetyl-CoA <-> 2-Methylacetoacetyl-CoA + CoA  (cytosol_0)
   Genes: MEint3864_CDS_999

7. (S)-2-methylbutanoyl-CoA:enzyme N6-(dihydrolipoyl)lysine, EC 2.3.1.168
   Dihydrolipoamide + 2-Methylbutyryl-CoA <-> CoA + S-(2-Methylbutanoyl)-dihydrolipoamide-E  (cytosol_0)
   Genes: MEint3864_CDS_1338

8. (2S,3S)-3-Hydroxy-2-methylbutanoyl-CoA hydro-liase, EC 4.2.1.17
   2-methyl-3-hydroxy-butyryl-CoA <-> H2O + Tiglyl-CoA  (cytosol_0)
   Genes: MEint3864_CDS_1054

9. 2-methylpropanoyl-CoA:enzyme N6-(dihydrolipoyl)lysine, EC 2.3.1.168
   Dihydrolipoamide + Isobutyryl-CoA <-> CoA + S-(2-Methylpropionyl)-dihydrolipoamide  (cytosol_0)
   Genes: MEint3864_CDS_1338

Subsystem: Valine, leucine and isoleucine degradation